Folate biosynthesis in Streptomyces leeuwenhoekii
Subsystem of 1437453.6 (emmamglass/ProbioticsAndWomensHealth), a genome-scale metabolic model of Streptomyces leeuwenhoekii. It holds 12 reactions and 21 genes.
The model file names no subsystems; reactions are grouped by the subsystem or pathway that their identifiers have in BiGG, VMH, KEGG or MetaCyc, so a group may be only a fragment of its pathway.
Identifiers like sle:sle_35750 are KEGG genes, often of other species, which seem to stand in for this genome's matching genes.

- Chorismate + L-Glutamine <-> ADC + L-Glutamate in the cytosol. Aminodeoxychorismate Synthase (EC 2.6.1.85), encoded by sle:sle_35750 or rha:RHA1_ro06665 or sle:sle_55620 or ach:Achl_3635.
- Dihydropteroate + ATP + L-Glutamate -> Dihydrofolate + ADP + Phosphate + H+ in the cytosol. 7,8-dihydrofolate synthetase (EC 6.3.2.12, 6.3.2.17), encoded by sle:sle_46250.
- H2O + GTP -> Formamidopyrimidine nucleoside triphosphate + H+ in the cytosol. Gtp 8,9-Hydrolase (EC 3.5.4.16), encoded by sle:sle_32260 or fva:FV113G1_34140.
- H2O + Formamidopyrimidine nucleoside triphosphate <-> 2,5-Diaminopyrimidine nucleoside triphosphate + Formate + H+ in the cytosol. Formamidopyrimidine Nucleoside Triphosphate Amidohydrolase (EC 3.5.4.16), encoded by sle:sle_32260 or fva:FV113G1_34140.
- 2,5-Diaminopyrimidine nucleoside triphosphate <-> 2,5-Diamino-6-(5'-triphosphoryl-3',4'-trihydroxy-2'-oxopentyl)- amino-4-oxopyrimidine in the cytosol. 2,5-Diaminopyrimidine Nucleoside Triphosphate Mutase (EC 3.5.4.16), encoded by sle:sle_32260 or fva:FV113G1_34140.
- 2,5-Diamino-6-(5'-triphosphoryl-3',4'-trihydroxy-2'-oxopentyl)- amino-4-oxopyrimidine -> H2O + 7,8-Dihydroneopterin 3'-triphosphate in the cytosol. 2-Amino-4-Hydroxy-6-(Erythro-1,2,3-Trihydroxypropyl) Dihydropteridine Triphosphate Hydrolase (EC 3.5.4.16), encoded by sle:sle_32260 or fva:FV113G1_34140.
- 7,8-Dihydroneopterin 3'-triphosphate + 3 H2O -> Dihydroneopterin + 3 Phosphate + 2 H+ in the cytosol. 2-Amino-4-Hydroxy-6-(Erythro-1,2,3-Trihydroxypropyl) Dihydropteridine Triphosphate Phosphohydrolase (Alkaline Optimum) (EC 3.1.3.1), encoded by apac:S7S_11735 or sle:sle_50730 or sle:sle_06060 or sle:sle_58070 or sle:sle_48960.
- Dihydroneopterin <-> Glycolaldehyde + 6-hydroxymethyl dihydropterin in the cytosol. Dihydroneopterin Aldolase (EC 4.1.2.25), encoded by scw:TU94_14905.
- 6-hydroxymethyl dihydropterin + ATP <-> 2-Amino-4-hydroxy-6-hydroxymethyl-7-8-dihydropteridinediphosphate + AMP + 2 H+ in the cytosol. 2-amino-4-hydroxy-6-hydroxymethyldihydropteridine diphosphokinase (EC 2.7.6.3), encoded by sle:sle_32240.
- ABEE + 2-Amino-4-hydroxy-6-hydroxymethyl-7-8-dihydropteridinediphosphate -> PPi + Dihydropteroate in the cytosol. (2-amino-4-hydroxy-7,8-dihydropteridin-6-yl)methyl-diphosphate:4-aminobenzoate 2-amino-4-hydroxydihydropteridine-6-methenyltransferase (EC 2.5.1.15), encoded by sle:sle_26010 or scw:TU94_14895.
- ABEE + 6-hydroxymethyl dihydropterin <-> H2O + Dihydropteroate in the cytosol. 2-Amino-4-hydroxy-6-hydroxymethyl-7,8-dihydropteridine:4- (EC 2.5.1.15), encoded by sle:sle_26010 or scw:TU94_14895.
- H2O + GTP -> 8-amino-2,12,12-trihydroxy-4,4a,5a,6,9,10,11,11a,12,12a-decahydro-[1,3,2]dioxaphosphinino[4',5':5,6]pyrano[3,2-g]pteridine 2-oxide + PPi + H+ in the cytosol. Molybdenum Cofactor Biosynthesis Protein 1 (EC 4.1.99.18), encoded by sle:sle_33240 or mtuh:I917_06110 or sle:sle_53110 or jaj:EKL02_08580 or sle:sle_33220.

Genes: apac:S7S_11735, sle:sle_50730, sle:sle_06060, sle:sle_58070, sle:sle_48960, sle:sle_35750, rha:RHA1_ro06665, sle:sle_55620, ach:Achl_3635, sle:sle_32260, fva:FV113G1_34140, sle:sle_46250, sle:sle_33240, mtuh:I917_06110, sle:sle_53110, jaj:EKL02_08580, sle:sle_33220, sle:sle_32240, scw:TU94_14905, sle:sle_26010, scw:TU94_14895